One subsystem of 2702.97 (emmamglass/bacterialvaginosis_interactions), a genome-scale metabolic model of Gardnerella vaginalis: 10 reactions and 11 genes.
The model file names no subsystems; reactions are grouped by the subsystem or pathway that their identifiers have in BiGG, VMH, KEGG or MetaCyc, so a group may be only a fragment of its pathway.
Gene identifiers with a prefix, such as gvg:HMPREF0421_20315, appear to be sequence matches in KEGG and can belong to other species.

1. Homoserine Dehydrogenase, EC 1.1.1.3
   L-Homoserine + NAD ⇌ L-Aspartate4-semialdehyde + NADH + H+  (cytosol)
   Genes: gvg:HMPREF0421_20315

2. Homoserine Dehydrogenase, EC 1.1.1.3
   NADP + L-Homoserine ⇌ NADPH + H+ + L-Aspartate4-semialdehyde  (cytosol)
   Genes: gvg:HMPREF0421_20315

3. Aspartate-Semialdehyde Dehydrogenase, EC 1.2.1.11
   NADPH + H+ + 4-Phospho-L-aspartate ⇌ NADP + Phosphate + L-Aspartate4-semialdehyde  (cytosol)
   Genes: kci:CKCE_0405 or gvg:HMPREF0421_20040

4. Aspartate Kinase, EC 2.7.2.4
   ATP + L-Aspartate ⇌ 4-Phospho-L-aspartate + ADP  (cytosol)
   Genes: gvg:HMPREF0421_20042 or blo:BL0493

5. Creatine amidinohydrolase, EC 3.5.3.3
   Creatine + H2O → Urea + Sarcosine  (cytosol)
   Genes: bph:Bphy_6284

6. L-O-Phosphoserine phosphohydrolase, EC 3.1.3.3
   phosphoserine + H2O → L-Serine + Phosphate  (cytosol)
   Genes: gvg:HMPREF0421_20795

7. L-Serine Ammonia-Lyase, EC 4.2.1.13, 4.3.1.17, 4.3.1.19
   L-Serine → NH3 + Pyruvate  (cytosol)
   Genes: gvg:HMPREF0421_20456

8. L-Serine Hydro-Lyase [Adding 1-C-(Indol-3-Yl)Glycerol 3-Phosphate; L-Tryptophan And Glyceraldehyde-3-Phosphate-Forming], EC 4.2.1.20
   Indoleglycerol phosphate + L-Serine ⇌ H2O + L-Tryptophan + Glyceraldehyde3-phosphate  (cytosol)

9. ATP:L-homoserine O-phosphotransferase, EC 2.7.1.39
   ATP + L-Homoserine → ADP + H+ + O-Phospho-L-homoserine  (cytosol)
   Genes: gvg:HMPREF0421_20316 or gvg:HMPREF0421_20507

10. O-Phospho-L-homoserine phospho-lyase (adding water), EC 4.2.3.1, 4.2.99.2
   O-Phospho-L-homoserine + H2O → L-Threonine + Phosphate  (cytosol)
   Genes: gvg:HMPREF0421_20865

Subsystem: Glycine, serine and threonine metabolism